# Nitrogen cycle - Pasteurella multocida 36950
KEGG pathway pmp01310
Organism: Pasteurella multocida 36950 (Prokaryotes > Bacteria > other Gammaproteobacteria > Pasteurella)
The steps and any description are KEGG's general ones. This genome's genes are matched to them by orthology.
Class: Pathway map

Dissimilatory nitrate reduction, nitrate => ammonia (module M00530, partly present)
1) Nitrate => Nitrite. Nitrite + Acceptor + H2O <=> Nitrate + Reduced acceptor (R00798, EC 1.7.99.-). Catalysed by nitrate reductase (cytochrome): napA (Pmu_18620); nitrate reductase (cytochrome), electron transfer subunit: napB (Pmu_18650). Alternatively: 2 Ferrocytochrome + Nitrate <=> 2 Ferricytochrome + Nitrite + H2O (R03071, EC 1.9.6.1). Catalysed by nitrate reductase (cytochrome): napA.
2) Nitrite => Ammonia. Ammonia + 2 H2O + 6 Ferricytochrome c <=> Nitrite + 6 Ferrocytochrome c + 6 H+ (R05712, EC 1.7.2.2). Catalysed by nitrite reductase (cytochrome c-552): nrfA (Pmu_13000).
